# Microbial metabolism in diverse environments - Cobetia sp. cqz5-12 (part 1 of 2)
KEGG pathway cobc01120
Organism: Cobetia sp. cqz5-12 (Prokaryotes > Bacteria > other Gammaproteobacteria > Cobetia)
Derived from the reference map by orthology, which does not show that the pathway is active here.
Only part of this genome's gene assignments is listed here.
Class: Pathway map

## Pentose phosphate pathway (Pentose phosphate cycle) (module M00004, complete in this genome)
1. beta-D-Glucose 6-phosphate <=> D-Glucono-1,5-lactone 6-phosphate. beta-D-Glucose 6-phosphate + NADP+ <=> D-Glucono-1,5-lactone 6-phosphate + NADPH + H+ (R02736, EC 1.1.1.363, 1.1.1.49). Catalysed by glucose-6-phosphate 1-dehydrogenase: zwf (F8A90_03745). Alternatively: beta-D-Glucose 6-phosphate + NAD+ <=> D-Glucono-1,5-lactone 6-phosphate + NADH + H+ (R10907, EC 1.1.1.363). Catalysed by glucose-6-phosphate 1-dehydrogenase: zwf.
2. D-Glucono-1,5-lactone 6-phosphate <=> 6-Phospho-D-gluconate. D-Glucono-1,5-lactone 6-phosphate + H2O <=> 6-Phospho-D-gluconate (R02035, EC 3.1.1.31). Catalysed by 6-phosphogluconolactonase: pgl (F8A90_03750).
3. 6-Phospho-D-gluconate <=> D-Ribulose 5-phosphate. 6-Phospho-D-gluconate + NADP+ <=> D-Ribulose 5-phosphate + CO2 + NADPH + H+ (R01528, EC 1.1.1.44). Catalysed by 6-phosphogluconate dehydrogenase: gnd (F8A90_01770). Alternatively: 6-Phospho-D-gluconate + NAD+ <=> D-Ribulose 5-phosphate + CO2 + NADH + H+ (R10221, EC 1.1.1.343). Catalysed by 6-phosphogluconate dehydrogenase: gnd.
4. D-Ribulose 5-phosphate <=> D-Xylulose 5-phosphate (R01529, EC 5.1.3.1). Catalysed by ribulose-phosphate 3-epimerase: F8A90_03050.
5. From the product of step 3: D-Ribulose 5-phosphate <=> D-Ribose 5-phosphate. D-Ribose 5-phosphate <=> D-Ribulose 5-phosphate (R01056, EC 5.3.1.6). Catalysed by ribose 5-phosphate isomerase A: rpiA (F8A90_00115).
6. D-Ribose 5-phosphate + D-Xylulose 5-phosphate <=> Sedoheptulose 7-phosphate + D-Glyceraldehyde 3-phosphate. Sedoheptulose 7-phosphate + D-Glyceraldehyde 3-phosphate <=> D-Ribose 5-phosphate + D-Xylulose 5-phosphate (R01641, EC 2.2.1.1). Catalysed by transketolase: tkt (F8A90_16965).
7. Sedoheptulose 7-phosphate + D-Glyceraldehyde 3-phosphate <=> D-Erythrose 4-phosphate + D-Fructose 6-phosphate (R08575, EC 2.2.1.2). Catalysed by transaldolase: tal (F8A90_02710).
8. D-Erythrose 4-phosphate + D-Xylulose 5-phosphate <=> D-Fructose 6-phosphate + D-Glyceraldehyde 3-phosphate. D-Fructose 6-phosphate + D-Glyceraldehyde 3-phosphate <=> D-Erythrose 4-phosphate + D-Xylulose 5-phosphate (R01067, EC 2.2.1.1). Catalysed by transketolase: tkt.
9. D-Fructose 6-phosphate <=> alpha-D-Glucose 6-phosphate. alpha-D-Glucose 6-phosphate <=> D-Fructose 6-phosphate (R13199, EC 5.3.1.9). Catalysed by glucose-6-phosphate isomerase: F8A90_05230, F8A90_13355.
10. alpha-D-Glucose 6-phosphate <=> beta-D-Glucose 6-phosphate (R02739, EC 5.1.3.15, 5.3.1.9). Catalysed by glucose-6-phosphate 1-epimerase: F8A90_13350; glucose-6-phosphate isomerase: F8A90_05230, F8A90_13355.

## Methylcitrate cycle (module M00982, complete in this genome)
1. Oxaloacetate + Propanoyl-CoA <=> 2-Methylcitrate. 2-Methylcitrate + CoA <=> Propanoyl-CoA + Oxaloacetate + H2O (R00931, EC 2.3.3.5). Catalysed by 2-methylcitrate synthase: prpC (F8A90_02810).
2. 2-Methylcitrate <=> 2-Methyl-trans-aconitate. 2-Methylcitrate <=> 2-Methyl-trans-aconitate + H2O (R11263, EC 4.2.1.117). Catalysed by 2-methylcitrate dehydratase (2-methyl-trans-aconitate forming): acnD (F8A90_02815).
3. 2-Methyl-trans-aconitate <=> (Z)-But-2-ene-1,2,3-tricarboxylate (R11264, EC 5.3.3.-). Catalysed by 2-methylaconitate isomerase: prpF (F8A90_02820).
* Alternative to steps 2-3: 2-Methylcitrate <=> (Z)-But-2-ene-1,2,3-tricarboxylate. 2-Methylcitrate <=> (Z)-But-2-ene-1,2,3-tricarboxylate + H2O (R04424, EC 4.2.1.79). Catalysed by 2-methylcitrate dehydratase: F8A90_02825.
4. (Z)-But-2-ene-1,2,3-tricarboxylate <=> (2S,3R)-3-Hydroxybutane-1,2,3-tricarboxylate. (2S,3R)-3-Hydroxybutane-1,2,3-tricarboxylate <=> (Z)-But-2-ene-1,2,3-tricarboxylate + H2O (R04425, EC 4.2.1.99). Catalysed by aconitate hydratase 2 / 2-methylisocitrate dehydratase: acnB (F8A90_12545); aconitate hydratase A / 2-methylisocitrate dehydratase: acnA (F8A90_15795).
5. (2S,3R)-3-Hydroxybutane-1,2,3-tricarboxylate <=> Succinate. (2S,3R)-3-Hydroxybutane-1,2,3-tricarboxylate <=> Pyruvate + Succinate (R00409, EC 4.1.3.30). Catalysed by isocitrate/methylisocitrate lyase: aceA (F8A90_13795); methylisocitrate lyase: prpB (F8A90_02805).
6. Succinate <=> Fumarate. Quinone + Succinate <=> Hydroquinone + Fumarate (R02164, EC 1.3.5.1). Catalysed by succinate dehydrogenase flavoprotein subunit: F8A90_02520; succinate dehydrogenase iron-sulfur subunit: F8A90_02525; succinate dehydrogenase cytochrome b subunit: sdhC (F8A90_02510); succinate dehydrogenase membrane anchor subunit: sdhD (F8A90_02515).
7. Fumarate <=> (S)-Malate. (S)-Malate <=> Fumarate + H2O (R01082, EC 4.2.1.2). Catalysed by fumarate hydratase, class I: F8A90_09895; fumarate hydratase, class II: F8A90_12165.
8. (S)-Malate <=> Oxaloacetate. (S)-Malate + Quinone <=> Oxaloacetate + Hydroquinone (R00361, EC 1.1.5.4). Catalysed by malate dehydrogenase (quinone): F8A90_13435.

## Ectoine biosynthesis, aspartate => ectoine (module M00033, complete in this genome)
1. L-Aspartate <=> 4-Phospho-L-aspartate. ATP + L-Aspartate <=> ADP + 4-Phospho-L-aspartate (R00480, EC 2.7.2.4). Catalysed by aspartate kinase: F8A90_15400.
2. 4-Phospho-L-aspartate <=> L-Aspartate 4-semialdehyde. L-Aspartate 4-semialdehyde + Orthophosphate + NADP+ <=> 4-Phospho-L-aspartate + NADPH + H+ (R02291, EC 1.2.1.11). Catalysed by aspartate-semialdehyde dehydrogenase: asd (F8A90_05055).
3. L-Aspartate 4-semialdehyde <=> L-2,4-Diaminobutanoate. L-Glutamate + L-Aspartate 4-semialdehyde <=> 2-Oxoglutarate + L-2,4-Diaminobutanoate (R06977, EC 2.6.1.76). Catalysed by diaminobutyrate-2-oxoglutarate transaminase: ectB (F8A90_09020); L-2,4-diaminobutyrate transaminase: F8A90_13695.
4. L-2,4-Diaminobutanoate <=> N(gamma)-Acetyldiaminobutyrate. L-2,4-Diaminobutanoate + Acetyl-CoA <=> N(gamma)-Acetyldiaminobutyrate + CoA (R06978, EC 2.3.1.178). Catalysed by L-2,4-diaminobutyric acid acetyltransferase: ectA (F8A90_09025).
5. N(gamma)-Acetyldiaminobutyrate <=> Ectoine. N(gamma)-Acetyldiaminobutyrate <=> H2O + Ectoine (R06979, EC 4.2.1.108). Catalysed by L-ectoine synthase: F8A90_09015.

## Entner-Doudoroff pathway, glucose-6P => glyceraldehyde-3P + pyruvate (module M00008, complete in this genome)
1. beta-D-Glucose 6-phosphate <=> D-Glucono-1,5-lactone 6-phosphate. Reaction R02736 (zwf), as in step 1 of module M00004.
2. D-Glucono-1,5-lactone 6-phosphate <=> 6-Phospho-D-gluconate. Reaction R02035 (pgl), as in step 2 of module M00004.
3. 6-Phospho-D-gluconate <=> 2-Dehydro-3-deoxy-6-phospho-D-gluconate. 6-Phospho-D-gluconate <=> 2-Dehydro-3-deoxy-6-phospho-D-gluconate + H2O (R02036, EC 4.2.1.12). Catalysed by phosphogluconate dehydratase: F8A90_13340.
4. 2-Dehydro-3-deoxy-6-phospho-D-gluconate <=> D-Glyceraldehyde 3-phosphate + Pyruvate (R05605, EC 4.1.2.14). Catalysed by 2-dehydro-3-deoxyphosphogluconate aldolase / (4S)-4-hydroxy-2-oxoglutarate aldolase: F8A90_03755.

## Ectoine degradation, ectoine => aspartate (module M00919, complete in this genome)
1. Ectoine <=> N(alpha)-Acetyl-L-2,4-diaminobutyrate. Ectoine + H2O <=> N(alpha)-Acetyl-L-2,4-diaminobutyrate (R09800, EC 3.5.4.44). Catalysed by ectoine hydrolase: doeA (F8A90_14175).
2. N(alpha)-Acetyl-L-2,4-diaminobutyrate <=> L-2,4-Diaminobutanoate. N(alpha)-Acetyl-L-2,4-diaminobutyrate + H2O <=> L-2,4-Diaminobutanoate + Acetate (R09801, EC 3.5.1.125). Catalysed by N2-acetyl-L-2,4-diaminobutanoate deacetylase: doeB (F8A90_14170).
3. L-2,4-Diaminobutanoate <=> L-Aspartate 4-semialdehyde. Reaction R06977 (ectB, F8A90_13695), as in step 3 of module M00033.
4. L-Aspartate 4-semialdehyde <=> L-Aspartate. Reaction R09805.

## Reductive pentose phosphate cycle (Calvin cycle) (module M00165, partly present)
1. CO2 + D-Ribulose 1,5-bisphosphate <=> 3-Phospho-D-glycerate. Reaction R00024.
2. 3-Phospho-D-glycerate <=> 3-Phospho-D-glyceroyl phosphate. ATP + 3-Phospho-D-glycerate <=> ADP + 3-Phospho-D-glyceroyl phosphate (R01512, EC 2.7.2.3). Catalysed by phosphoglycerate kinase: F8A90_16975.
3. 3-Phospho-D-glyceroyl phosphate <=> D-Glyceraldehyde 3-phosphate. D-Glyceraldehyde 3-phosphate + Orthophosphate + NAD+ <=> 3-Phospho-D-glyceroyl phosphate + NADH + H+ (R01061, EC 1.2.1.12). Catalysed by glyceraldehyde 3-phosphate dehydrogenase (phosphorylating): F8A90_04265, gap (F8A90_13335).
4. D-Glyceraldehyde 3-phosphate <=> Glycerone phosphate (R01015, EC 5.3.1.1). Catalysed by triosephosphate isomerase (TIM): F8A90_00720.
5. D-Glyceraldehyde 3-phosphate + Glycerone phosphate <=> D-Fructose 1,6-bisphosphate. D-Fructose 1,6-bisphosphate <=> Glycerone phosphate + D-Glyceraldehyde 3-phosphate (R01068, EC 4.1.2.13). Catalysed by fructose-bisphosphate aldolase, class II: F8A90_16980.
6. D-Fructose 1,6-bisphosphate <=> D-Fructose 6-phosphate. Reaction R00762.
7. D-Fructose 6-phosphate + D-Glyceraldehyde 3-phosphate <=> D-Erythrose 4-phosphate + D-Xylulose 5-phosphate. Reaction R01067 (tkt), as in step 8 of module M00004.
8. D-Erythrose 4-phosphate + Glycerone phosphate <=> Sedoheptulose 1,7-bisphosphate. Sedoheptulose 1,7-bisphosphate <=> Glycerone phosphate + D-Erythrose 4-phosphate (R01829, EC 4.1.2.13). Catalysed by fructose-bisphosphate aldolase, class II: F8A90_16980.
9. From the product of step 7: D-Erythrose 4-phosphate + D-Fructose 6-phosphate <=> Sedoheptulose 7-phosphate + D-Glyceraldehyde 3-phosphate. Reaction R08575 (tal), as in step 7 of module M00004.
10. From the product of step 8: Sedoheptulose 1,7-bisphosphate <=> Sedoheptulose 7-phosphate. Reaction R01845.
11. Sedoheptulose 7-phosphate + D-Glyceraldehyde 3-phosphate <=> D-Ribose 5-phosphate + D-Xylulose 5-phosphate. Reaction R01641 (tkt), as in step 6 of module M00004.
12. D-Ribose 5-phosphate <=> D-Ribulose 5-phosphate. Reaction R01056 (rpiA), as in step 5 of module M00004.
13. From the product of step 11: D-Xylulose 5-phosphate <=> D-Ribulose 5-phosphate. Reaction R01529 (F8A90_03050), as in step 4 of module M00004.
14. D-Ribulose 5-phosphate <=> D-Ribulose 1,5-bisphosphate. ATP + D-Ribulose 5-phosphate <=> ADP + D-Ribulose 1,5-bisphosphate (R01523, EC 2.7.1.19). Catalysed by phosphoribulokinase: F8A90_01705.

## Reductive citrate cycle (Arnon-Buchanan cycle) (module M00173, partly present)
1. Acetyl-CoA <=> Pyruvate. Reaction R01196 or R10866.
2. Pyruvate <=> Phosphoenolpyruvate. ATP + Pyruvate + H2O <=> AMP + Phosphoenolpyruvate + Orthophosphate (R00199, EC 2.7.9.2). Catalysed by pyruvate, water dikinase: ppsA (F8A90_12565).
3. Phosphoenolpyruvate <=> Oxaloacetate. Orthophosphate + Oxaloacetate <=> H2O + Phosphoenolpyruvate + CO2 (R00345, EC 4.1.1.31). Catalysed by phosphoenolpyruvate carboxylase: F8A90_04660.
* Alternative to steps 2-3: Pyruvate <=> Oxaloacetate. ATP + Pyruvate + HCO3- <=> ADP + Orthophosphate + Oxaloacetate (R00344, EC 6.4.1.1). Catalysed by pyruvate carboxylase subunit A: F8A90_04170; pyruvate carboxylase subunit B: oadA (F8A90_04175).
4. Oxaloacetate <=> (S)-Malate. Reaction R00342.
5. (S)-Malate <=> Fumarate. Reaction R01082 (F8A90_09895, F8A90_12165), as in step 7 of module M00982.
6. Fumarate <=> Succinate. Reaction R02164 (F8A90_02520, F8A90_02525, sdhC, sdhD), as in step 6 of module M00982.
7. Succinate <=> Succinyl-CoA. ATP + Succinate + CoA <=> ADP + Orthophosphate + Succinyl-CoA (R00405, EC 6.2.1.5). Catalysed by succinyl-CoA synthetase alpha subunit: sucD (F8A90_02550); succinyl-CoA synthetase beta subunit: sucC (F8A90_02545).
8. Succinyl-CoA <=> 2-Oxoglutarate. Reaction R01197.
9. 2-Oxoglutarate <=> Isocitrate. Isocitrate + NADP+ <=> 2-Oxoglutarate + CO2 + NADPH + H+ (R00267, EC 1.1.1.42). Catalysed by isocitrate dehydrogenase: F8A90_13750.
10. Isocitrate <=> cis-Aconitate. Isocitrate <=> cis-Aconitate + H2O (R01900, EC 4.2.1.3). Catalysed by aconitate hydratase 2 / 2-methylisocitrate dehydratase: acnB; aconitate hydratase A / 2-methylisocitrate dehydratase: acnA.
11. cis-Aconitate <=> Citrate. Citrate <=> cis-Aconitate + H2O (R01325, EC 4.2.1.3). Catalysed by aconitate hydratase 2 / 2-methylisocitrate dehydratase: acnB; aconitate hydratase A / 2-methylisocitrate dehydratase: acnA.
12. Citrate <=> (3S)-Citryl-CoA. Reaction R01322.
13. (3S)-Citryl-CoA <=> Oxaloacetate + Acetyl-CoA. Reaction R00354.

## Assimilatory sulfate reduction, sulfate => H2S (module M00176, partly present)
1. Sulfate <=> Adenylyl sulfate. ATP + Sulfate <=> Diphosphate + Adenylyl sulfate (R00529, EC 2.7.7.4). Catalysed by bifunctional enzyme CysN/CysC: cysN (F8A90_10975); sulfate adenylyltransferase subunit 1: cysN (F8A90_05205); sulfate adenylyltransferase subunit 2: cysD (F8A90_05200), cysD (F8A90_10980).
2. Adenylyl sulfate <=> 3'-Phosphoadenylyl sulfate. ATP + Adenylyl sulfate <=> ADP + 3'-Phosphoadenylyl sulfate (R00509, EC 2.7.1.25). Catalysed by bifunctional enzyme CysN/CysC: cysN.
3. 3'-Phosphoadenylyl sulfate <=> Sulfite. Thioredoxin + 3'-Phosphoadenylyl sulfate <=> Thioredoxin disulfide + Sulfite + Adenosine 3',5'-bisphosphate (R02021, EC 1.8.4.8). Catalysed by phosphoadenosine phosphosulfate reductase: F8A90_02785.
4. Sulfite <=> Hydrogen sulfide. Hydrogen sulfide + 3 NADP+ + 3 H2O <=> Sulfite + 3 NADPH + 3 H+ (R00858, EC 1.8.1.2). Catalysed by sulfite reductase (NADPH) hemoprotein beta-component: F8A90_09060.

## Further reactions
* Acetyl-CoA <=> Malonyl-CoA. ATP + Acetyl-CoA + HCO3- <=> ADP + Orthophosphate + Malonyl-CoA (R00742, EC 6.4.1.2). Catalysed by acetyl-CoA carboxylase, biotin carboxylase subunit: accC (F8A90_04025); acetyl-CoA carboxylase carboxyl transferase subunit alpha: accA (F8A90_15650); acetyl-CoA carboxylase carboxyl transferase subunit beta: F8A90_05075; acetyl-CoA carboxylase biotin carboxyl carrier protein: F8A90_04030.
* 3-Hydroxypropionyl-CoA <=> Propenoyl-CoA. 3-Hydroxypropionyl-CoA <=> Propenoyl-CoA + H2O (R03045, EC 4.2.1.17). Catalysed by 3-hydroxyacyl-CoA dehydrogenase / enoyl-CoA hydratase / 3-hydroxybutyryl-CoA epimerase / enoyl-CoA isomerase: fadB (F8A90_02950).
* Crotonoyl-CoA <=> (S)-3-Hydroxybutanoyl-CoA. (S)-3-Hydroxybutanoyl-CoA <=> Crotonoyl-CoA + H2O (R03026, EC 4.2.1.17). Catalysed by 3-hydroxyacyl-CoA dehydrogenase / enoyl-CoA hydratase / 3-hydroxybutyryl-CoA epimerase / enoyl-CoA isomerase: fadB.
* (S)-3-Hydroxybutanoyl-CoA <=> Acetoacetyl-CoA. (S)-3-Hydroxybutanoyl-CoA + NAD+ <=> Acetoacetyl-CoA + NADH + H+ (R01975, EC 1.1.1.35). Catalysed by 3-hydroxyacyl-CoA dehydrogenase / enoyl-CoA hydratase / 3-hydroxybutyryl-CoA epimerase / enoyl-CoA isomerase: fadB.
* Acetoacetyl-CoA <=> Acetyl-CoA. 2 Acetyl-CoA <=> CoA + Acetoacetyl-CoA (R00238, EC 2.3.1.16, 2.3.1.9). Catalysed by acetyl-CoA C-acetyltransferase: F8A90_00775, F8A90_02740; acetyl-CoA acyltransferase: fadA (F8A90_02955).
* 2-Hydroxymuconate <=> gamma-Oxalocrotonate (R03966, EC 5.3.2.6). Catalysed by 4-oxalocrotonate tautomerase: F8A90_00225.
* 2-Hydroxy-5-methyl-cis,cis-muconate <=> 2-Oxo-5-methyl-cis-muconate (R05389, EC 5.3.2.6). Catalysed by 4-oxalocrotonate tautomerase: F8A90_00225.
* Acetoacetyl-CoA <=> (R)-3-Hydroxybutanoyl-CoA. (R)-3-Hydroxybutanoyl-CoA + NADP+ <=> Acetoacetyl-CoA + NADPH + H+ (R01977, EC 1.1.1.36). Catalysed by acetoacetyl-CoA reductase: phbB (F8A90_16125).
* Oxaloacetate + Acetyl-CoA <=> Citrate. Citrate + CoA <=> Acetyl-CoA + H2O + Oxaloacetate (R00351, EC 2.3.3.1, 2.3.3.5). Catalysed by citrate synthase: gltA (F8A90_02505); 2-methylcitrate synthase: prpC.
* Isocitrate <=> Oxalosuccinate. Isocitrate + NADP+ <=> Oxalosuccinate + NADPH + H+ (R01899, EC 1.1.1.42). Catalysed by isocitrate dehydrogenase: F8A90_13750.
* Oxalosuccinate <=> 2-Oxoglutarate. Oxalosuccinate <=> 2-Oxoglutarate + CO2 (R00268, EC 1.1.1.42). Catalysed by isocitrate dehydrogenase: F8A90_13750.
* 2-Oxoglutarate <=> L-Glutamate. L-Glutamate + NADP+ + H2O <=> 2-Oxoglutarate + Ammonia + NADPH + H+ (R00248, EC 1.4.1.13). Catalysed by glutamate synthase (NADPH) large chain: gltB (F8A90_15455); glutamate synthase (NADPH) small chain: F8A90_15450.
* 5-Aminopentanoate <=> 5-Oxopentanoate. 5-Aminopentanoate + 2-Oxoglutarate <=> 5-Oxopentanoate + L-Glutamate (R02274, EC 2.6.1.48). Catalysed by 4-aminobutyrate aminotransferase / (S)-3-amino-2-methylpropionate transaminase / 5-aminovalerate transaminase: gabT (F8A90_09560).
* 5-Oxopentanoate <=> Glutarate. 5-Oxopentanoate + NAD+ + H2O <=> Glutarate + NADH + H+ (R02401, EC 1.2.1.20). Catalysed by succinate-semialdehyde dehydrogenase / glutarate-semialdehyde dehydrogenase: F8A90_03985, F8A90_09555, F8A90_10125.
* Delta1-Piperideine-2-carboxylate <=> L-Pipecolate. L-Pipecolate + NADP+ <=> Delta1-Piperideine-2-carboxylate + NADPH + H+ (R02203, EC 1.5.1.21). Catalysed by delta1-piperideine-2-carboxylate reductase: F8A90_06985.
* Glycine <=> L-Serine. 5,10-Methylenetetrahydrofolate + Glycine + H2O <=> Tetrahydrofolate + L-Serine (R00945, EC 2.1.2.1). Catalysed by glycine hydroxymethyltransferase: F8A90_02215, F8A90_13090.
* Hydroxypyruvate <=> D-Glycerate. D-Glycerate + NAD+ <=> Hydroxypyruvate + NADH + H+ (R01388, EC 1.1.1.29, 1.1.1.81). Catalysed by glycerate dehydrogenase: F8A90_08720; glyoxylate/hydroxypyruvate reductase: F8A90_07785, F8A90_14180.
* D-Glycerate <=> 2-Phospho-D-glycerate. D-Glycerate + ATP <=> 2-Phospho-D-glycerate + ADP (R08572, EC 2.7.1.165). Catalysed by glycerate 2-kinase: F8A90_11875.
* 2-Phospho-D-glycerate <=> Phosphoenolpyruvate. 2-Phospho-D-glycerate <=> Phosphoenolpyruvate + H2O (R00658, EC 4.2.1.11). Catalysed by enolase 1/2/3: F8A90_15435.
* 5-Carboxy-2-pentenoyl-CoA <=> (3S)-3-Hydroxyadipyl-CoA. 5-Carboxy-2-pentenoyl-CoA + H2O <=> (3S)-3-Hydroxyadipyl-CoA (R06942, EC 4.2.1.17). Catalysed by 3-hydroxyacyl-CoA dehydrogenase / enoyl-CoA hydratase / 3-hydroxybutyryl-CoA epimerase / enoyl-CoA isomerase: fadB.
* (3S)-3-Hydroxyadipyl-CoA <=> 3-Oxoadipyl-CoA. (3S)-3-Hydroxyadipyl-CoA + NAD+ <=> 3-Oxoadipyl-CoA + NADH + H+ (R06941, EC 1.1.1.35). Catalysed by 3-hydroxyacyl-CoA dehydrogenase / enoyl-CoA hydratase / 3-hydroxybutyryl-CoA epimerase / enoyl-CoA isomerase: fadB.
* 3-Oxoadipyl-CoA <=> Succinyl-CoA. Succinyl-CoA + Acetyl-CoA <=> CoA + 3-Oxoadipyl-CoA (R00829, EC 2.3.1.16). Catalysed by acetyl-CoA acyltransferase: fadA.
* Acetyl phosphate <=> Acetyl-CoA. Acetyl-CoA + Orthophosphate <=> CoA + Acetyl phosphate (R00230, EC 2.3.1.8). Catalysed by phosphate acetyltransferase: pta (F8A90_12815).
* Acetate <=> Acetyl-CoA. ATP + Acetate + CoA <=> AMP + Diphosphate + Acetyl-CoA (R00235, EC 6.2.1.1). Catalysed by acetyl-CoA synthetase: F8A90_02750, acs (F8A90_14810).
* 10-Formyltetrahydrofolate <=> 5,10-Methenyltetrahydrofolate. 5,10-Methenyltetrahydrofolate + H2O <=> 10-Formyltetrahydrofolate + H+ (R01655, EC 3.5.4.9). Catalysed by methylenetetrahydrofolate dehydrogenase (NADP+) / methenyltetrahydrofolate cyclohydrolase: folD (F8A90_06625), folD (F8A90_07570), folD (F8A90_12500).
* 5,10-Methenyltetrahydrofolate <=> 5,10-Methylenetetrahydrofolate. 5,10-Methylenetetrahydrofolate + NADP+ <=> 5,10-Methenyltetrahydrofolate + NADPH (R01220, EC 1.5.1.5). Catalysed by methylenetetrahydrofolate dehydrogenase (NADP+) / methenyltetrahydrofolate cyclohydrolase: folD.
* 5,10-Methylenetetrahydrofolate <=> 5-Methyltetrahydrofolate. 5-Methyltetrahydrofolate + NAD+ <=> 5,10-Methylenetetrahydrofolate + NADH + H+ (R07168, EC 1.5.1.54). Catalysed by methylenetetrahydrofolate reductase (NADH): F8A90_11330, metF (F8A90_16920).
* D-Galactonate <=> 2-Dehydro-3-deoxy-D-galactonate. D-Galactonate <=> 2-Dehydro-3-deoxy-D-galactonate + H2O (R03033, EC 4.2.1.6). Catalysed by galactonate dehydratase: F8A90_06765, dgoD (F8A90_09095).
* 5-Carboxymethyl-2-hydroxymuconate <=> 5-Carboxy-2-oxohept-3-enedioate (R04379, EC 5.3.3.10). Catalysed by 5-carboxymethyl-2-hydroxymuconate isomerase: F8A90_05260.
* 3-Oxopropanoate <=> Acetyl-CoA. 3-Oxopropanoate + CoA + NAD+ <=> Acetyl-CoA + CO2 + NADH + H+ (R00705, EC 1.2.1.18, 1.2.1.27). Catalysed by malonate-semialdehyde dehydrogenase (acetylating) / methylmalonate-semialdehyde dehydrogenase: F8A90_07460, F8A90_10830, F8A90_11350, F8A90_12610.
* 3-Oxopropanoate <=> Acetyl-CoA. 3-Oxopropanoate + CoA + NADP+ <=> Acetyl-CoA + CO2 + NADPH + H+ (R00706, EC 1.2.1.18). Catalysed by malonate-semialdehyde dehydrogenase (acetylating) / methylmalonate-semialdehyde dehydrogenase: F8A90_07460, F8A90_10830, F8A90_11350, F8A90_12610.
* D-Fructose 6-phosphate <=> D-Fructose 1,6-bisphosphate. ATP + D-Fructose 6-phosphate <=> ADP + D-Fructose 1,6-bisphosphate (R00756, EC 2.7.1.11). Catalysed by ATP-dependent phosphofructokinase / diphosphate-dependent phosphofructokinase: F8A90_04065.
* Oxaloacetate <=> Phosphoenolpyruvate. ATP + Oxaloacetate <=> ADP + Phosphoenolpyruvate + CO2 (R00341, EC 4.1.1.49). Catalysed by phosphoenolpyruvate carboxykinase (ATP): F8A90_12950.
* (S)-Malate <=> Pyruvate + CO2. (S)-Malate + NADP+ <=> Pyruvate + CO2 + NADPH + H+ (R00216, EC 1.1.1.40). Catalysed by malate dehydrogenase (oxaloacetate-decarboxylating)(NADP+): F8A90_15505.
* 3-(Methylthio)propanoyl-CoA <=> 3-(Methylthio)acryloyl-CoA. 3-(Methylthio)propanoyl-CoA + Acceptor <=> 3-(Methylthio)acryloyl-CoA + Reduced acceptor (R11130, EC 1.3.99.41). Catalysed by 3-(methylsulfanyl)propanoyl-CoA dehydrogenase: F8A90_02760, F8A90_03905.
* Nitrite <=> Ammonia. Ammonia + 3 NAD+ + 2 H2O <=> Nitrite + 3 NADH + 3 H+ (R00787, EC 1.7.1.15, 1.7.1.4). Catalysed by nitrite reductase (NADH) large subunit: nirB (F8A90_15075); nitrite reductase (NADH) small subunit: nirD (F8A90_15080); nitrite reductase [NAD(P)H] large subunit: F8A90_15070.
* Nitrite <=> Ammonia. Ammonia + 3 NADP+ + 2 H2O <=> Nitrite + 3 NADPH + 3 H+ (R00789, EC 1.7.1.4). Catalysed by nitrite reductase [NAD(P)H] large subunit: F8A90_15070.
* Acetaldehyde <=> Acetate. Acetaldehyde + NAD+ + H2O <=> Acetate + NADH + H+ (R00710, EC 1.2.1.3). Catalysed by aldehyde dehydrogenase (NAD+): F8A90_06750, F8A90_10625.
* Acetaldehyde <=> Acetate. Acetaldehyde + NADP+ + H2O <=> Acetate + NADPH + H+ (R00711, EC 1.2.1.-). Catalysed by aldehyde dehydrogenase: F8A90_02405.
* Glycolaldehyde <=> Glycolate. Glycolaldehyde + NAD+ + H2O <=> Glycolate + NADH + H+ (R01333, EC 1.2.1.21). Catalysed by lactaldehyde dehydrogenase / glycolaldehyde dehydrogenase: aldA (F8A90_06770).
* Glycolate <=> Glyoxylate. Glycolate + NADP+ <=> Glyoxylate + NADPH + H+ (R00465, EC 1.1.1.79). Catalysed by glyoxylate/hydroxypyruvate reductase: F8A90_07785, F8A90_14180.
* Glycolate <=> Glyoxylate. Glycolate + Oxygen <=> Glyoxylate + Hydrogen peroxide (R00475, EC 1.1.3.15). Catalysed by glycolate dehydrogenase FAD-linked subunit: glcD (F8A90_05985); glycolate dehydrogenase FAD-binding subunit: glcE (F8A90_05980); glycolate dehydrogenase iron-sulfur subunit: glcF (F8A90_05975).
* Glycolate <=> Glyoxylate. Glycolate + Acceptor <=> Glyoxylate + Reduced acceptor (R00476, EC 1.1.99.14). Catalysed by glycolate dehydrogenase FAD-linked subunit: glcD; glycolate dehydrogenase FAD-binding subunit: glcE; glycolate dehydrogenase iron-sulfur subunit: glcF.
* Glycolate <=> Glyoxylate. Glycolate + NAD+ <=> Glyoxylate + NADH + H+ (R00717, EC 1.1.1.29). Catalysed by glycerate dehydrogenase: F8A90_08720.
* Succinate <=> Succinyl-CoA. Succinyl-CoA + Acetate <=> Acetyl-CoA + Succinate (R10343, EC 2.8.3.18). Catalysed by succinyl-CoA:acetate CoA-transferase: F8A90_11705.
* Fumarate + Acetoacetate <=> 4-Fumarylacetoacetate. Acetoacetate + Fumarate <=> 4-Fumarylacetoacetate + H2O (R01364, EC 3.7.1.2). Catalysed by fumarylacetoacetate (FAA) hydrolase: F8A90_10025.
* (S)-Malate <=> Glyoxylate. (S)-Malate + CoA <=> Acetyl-CoA + H2O + Glyoxylate (R00472, EC 2.3.3.9). Catalysed by malate synthase: F8A90_00380.
* Pyruvate <=> Phosphoenolpyruvate. ATP + Pyruvate <=> ADP + Phosphoenolpyruvate (R00200, EC 2.7.1.40). Catalysed by pyruvate kinase: pyk (F8A90_04205).
* Phosphonoacetaldehyde <=> Acetaldehyde. Phosphonoacetaldehyde + H2O <=> Acetaldehyde + Orthophosphate (R00747, EC 3.11.1.1). Catalysed by phosphonoacetaldehyde hydrolase: F8A90_06940.
* Pyruvate <=> Acetyl-CoA. Pyruvate + CoA + NAD+ <=> Acetyl-CoA + CO2 + NADH + H+ (R00209, EC 1.2.1.104). Catalysed by pyruvate dehydrogenase E1 component: aceE (F8A90_14865); dihydrolipoyl dehydrogenase: lpdA (F8A90_02540), F8A90_06010; pyruvate dehydrogenase E2 component (dihydrolipoyllysine-residue acetyltransferase): aceF (F8A90_14860).
* Pyruvate + Succinate semialdehyde <=> 2,4-Dihydroxyhept-2-enedioate. Succinate semialdehyde + Pyruvate <=> 2,4-Dihydroxyhept-2-enedioate (R01647, EC 4.1.2.52). Catalysed by 4-hydroxy-2-oxoheptanedioate aldolase: F8A90_06675.
* Succinate semialdehyde <=> Succinate. Succinate semialdehyde + NAD+ + H2O <=> Succinate + NADH + H+ (R00713, EC 1.2.1.16). Catalysed by succinate-semialdehyde dehydrogenase / glutarate-semialdehyde dehydrogenase: F8A90_03985, F8A90_09555, F8A90_10125.
* Succinate semialdehyde <=> Succinate. Succinate semialdehyde + NADP+ + H2O <=> Succinate + NADPH + H+ (R00714, EC 1.2.1.16, 1.2.1.79). Catalysed by succinate-semialdehyde dehydrogenase / glutarate-semialdehyde dehydrogenase: F8A90_03985, F8A90_09555, F8A90_10125.
* L-Glutamate <=> L-Glutamine. 2 L-Glutamate + NADP+ <=> L-Glutamine + 2-Oxoglutarate + NADPH + H+ (R00114, EC 1.4.1.13). Catalysed by glutamate synthase (NADPH) large chain: gltB; glutamate synthase (NADPH) small chain: F8A90_15450.
* L-Glutamate <=> 2-Oxoglutarate. L-Glutamate + NAD+ + H2O <=> 2-Oxoglutarate + Ammonia + NADH + H+ (R00243, EC 1.4.1.2). Catalysed by glutamate dehydrogenase: F8A90_14150.
* 2-Oxoglutarate <=> Succinyl-CoA. 2-Oxoglutarate + CoA + NAD+ <=> Succinyl-CoA + CO2 + NADH + H+ (R08549, EC 1.2.1.105). Catalysed by 2-oxoglutarate dehydrogenase E1 component: F8A90_02530; dihydrolipoyl dehydrogenase: lpdA, F8A90_06010; 2-oxoglutarate dehydrogenase E2 component (dihydrolipoamide succinyltransferase): odhB (F8A90_02535).
* 4-Aminobutanoate <=> Succinate semialdehyde. 4-Aminobutanoate + 2-Oxoglutarate <=> Succinate semialdehyde + L-Glutamate (R01648, EC 2.6.1.19). Catalysed by 4-aminobutyrate aminotransferase / (S)-3-amino-2-methylpropionate transaminase / 5-aminovalerate transaminase: gabT.
* L-Glutamate <=> L-Glutamyl-tRNA(Glu). tRNA(Glu) + L-Glutamate + ATP <=> L-Glutamyl-tRNA(Glu) + Diphosphate + AMP (R05578, EC 6.1.1.17). Catalysed by glutamyl-tRNA synthetase: F8A90_02485.
* L-Glutamyl-tRNA(Glu) <=> (S)-4-Amino-5-oxopentanoate. L-Glutamyl-tRNA(Glu) + NADPH + H+ <=> (S)-4-Amino-5-oxopentanoate + tRNA(Glu) + NADP+ (R04109, EC 1.2.1.70). Catalysed by glutamyl-tRNA reductase: F8A90_03240.
* (S)-4-Amino-5-oxopentanoate <=> 5-Aminolevulinate. 5-Aminolevulinate <=> (S)-4-Amino-5-oxopentanoate (R02272, EC 5.4.3.8). Catalysed by glutamate-1-semialdehyde 2,1-aminomutase: hemL (F8A90_17410).
* 5-Aminolevulinate <=> Porphobilinogen. 2 5-Aminolevulinate <=> Porphobilinogen + 2 H2O (R00036, EC 4.2.1.24). Catalysed by porphobilinogen synthase: hemB (F8A90_15585).
* Porphobilinogen <=> Hydroxymethylbilane. 4 Porphobilinogen + H2O <=> Hydroxymethylbilane + 4 Ammonia (R00084, EC 2.5.1.61). Catalysed by hydroxymethylbilane synthase: hemC (F8A90_00565).
* Hydroxymethylbilane <=> Uroporphyrinogen III. Hydroxymethylbilane <=> Uroporphyrinogen III + H2O (R03165, EC 4.2.1.75). Catalysed by uroporphyrinogen-III synthase: F8A90_00570.
